# Sulfur relay system - Klebsiella variicola KP5-1
KEGG pathway kpk04122
Organism: Klebsiella variicola KP5-1 (Prokaryotes > Bacteria > Enterobacteria > Klebsiella)
The steps and any description are KEGG's general ones. This genome's genes are matched to them by orthology.
Class: Genetic Information Processing > Folding, sorting and degradation

## Interactions and regulation (reference wiring, genes placed by orthology)
* Key: -> activation, -| inhibition, => induced expression, =| repressed expression, --- binding, -+- dissociation, ..> indirect effect, -/- lost interaction, ... state change.
* A593_04560 [iscS]/A593_02160 [iscS] -> sseA
* A593_04560 [iscS]/A593_02160 [iscS] -> A593_09385 [tusA]
* A593_09385 [tusA] -> A593_08845 [tusD]
* A593_08845 [tusD] -> A593_08840 [tusC]
* moaD/A593_01905 [moaD] --- A593_18800 [moeB]/A593_01900 [moeZR]
* moaD/A593_01905 [moaD] -> moaE
* A593_20795 [ynjE] is linked to A593_04560 [iscS]/A593_02160 [iscS] (relation type not given)
* A593_04560 [iscS]/A593_02160 [iscS] -> A593_18800 [moeB]/A593_01900 [moeZR]
* A593_08835 [tusB] -> A593_08840 [tusC]
* A593_04560 [iscS]/A593_02160 [iscS] -> A593_16260 [thiI]
* A593_16260 [thiI] --- A593_11960 [thiF]
* A593_11955 [thiS] -> A593_11960 [thiF]

## Genes
* A593_04560: cysteine desulfurase [K04487; EC 2.8.1.7]
* A593_02160: cysteine desulfurase [K04487; EC 2.8.1.7]
* sseA (A593_04510): 3-mercaptopyruvate sulfurtransferase [K01011; EC 2.8.1.1, 2.8.1.2]
* A593_09385: sulfur transfer protein SirA [K04085; EC 2.8.1.-]
* A593_08835: sulfur transfer complex subunit TusB [K07237]
* A593_08840: sulfur relay protein TusC [K07236]
* A593_08845: sulfur transfer complex subunit TusD [K07235; EC 2.8.1.-]
* mnmA (A593_20165): tRNA 2-thiouridylase [K00566; EC 2.8.1.13]
* moaE (A593_18555): molybdopterin guanine dinucleotide biosynthesis protein MoaE [K03635; EC 2.8.1.12]
* moaA (A593_18535): molybdenum cofactor biosynthesis protein A [K03639; EC 4.1.99.22]
* moaD (A593_18550): molybdopterin synthase small subunit [K03636]
* A593_01905: molybdenum cofactor biosynthesis protein MoaD [K03636]
* A593_20795: thiosulfate sulfurtransferase [K21028; EC 2.8.1.11]
* A593_18800: molybdopterin-synthase adenylyltransferase [K21029; EC 2.7.7.80]
* A593_01900: molybdenum cofactor biosynthesis protein MoeB [K21147; EC 2.7.7.80, 2.7.7.-, 2.8.1.11, 2.8.1.-]
* moaC (A593_18545): molybdenum cofactor biosynthesis protein MoaC [K03637; EC 4.6.1.17]
* mogA (A593_14395): molybdenum cofactor biosynthesis protein MogA [K03831; EC 2.7.7.75]
* A593_18540: molybdopterin biosynthesis protein B [K03638; EC 2.7.7.75]
* A593_16260: tRNA s(4)U8 sulfurtransferase [K03151; EC 2.8.1.4]
* A593_11955: thiamine biosynthesis protein ThiS [K03154]
* A593_11960: molybdopterin biosynthesis protein MoeB [K03148; EC 2.7.7.73]
